A KEGG organism pathway
Organism: Flavobacterium sp. YJ01 (Prokaryotes > Bacteria > Bacteroidota > Flavobacterium)
The steps and any description are KEGG's general ones. This genome's genes are matched to them by orthology.
Only part of this genome's gene assignments is listed here.

Reactions:
* UDP-alpha-D-galactose <=> UDP-glucose. UDP-glucose <=> UDP-alpha-D-galactose (R00291, EC 5.1.3.2). Catalysed by UDP-glucose 4-epimerase: galE (P0R33_09170).
* D-Tagatose 6-phosphate <=> D-Tagatose 1,6-bisphosphate. D-Tagatose 6-phosphate + ATP <=> D-Tagatose 1,6-bisphosphate + ADP (R03236, EC 2.7.1.11). Catalysed by 6-phosphofructokinase 1: pfkA (P0R33_20270).
* D-Tagatose 6-phosphate <=> D-Tagatose 1,6-bisphosphate. CTP + D-Tagatose 6-phosphate <=> CDP + D-Tagatose 1,6-bisphosphate (R03237, EC 2.7.1.11). Catalysed by 6-phosphofructokinase 1: pfkA.
* D-Tagatose 6-phosphate <=> D-Tagatose 1,6-bisphosphate. UTP + D-Tagatose 6-phosphate <=> UDP + D-Tagatose 1,6-bisphosphate (R03238, EC 2.7.1.11). Catalysed by 6-phosphofructokinase 1: pfkA.
* D-Tagatose 6-phosphate <=> D-Tagatose 1,6-bisphosphate. ITP + D-Tagatose 6-phosphate <=> IDP + D-Tagatose 1,6-bisphosphate (R03239, EC 2.7.1.11). Catalysed by 6-phosphofructokinase 1: pfkA.
* D-Galactose <=> D-Tagatose (R13545, EC 5.3.1.4). Catalysed by L-arabinose isomerase: araA (P0R33_12190).
* alpha-D-Galactosyl-(1->3)-1D-myo-inositol <=> D-Galactose + myo-Inositol. alpha-D-Galactosyl-(1->3)-1D-myo-inositol + H2O <=> myo-Inositol + D-Galactose (R01194, EC 3.2.1.22). Catalysed by alpha-galactosidase: P0R33_17760.
* Raffinose => Sucrose. Raffinose + H2O <=> D-Galactose + Sucrose (R01103, EC 3.2.1.22). Catalysed by alpha-galactosidase: P0R33_17760.
* Melibiose => D-Galactose + D-Glucose. Melibiose + H2O <=> D-Galactose + D-Glucose (R01101, EC 3.2.1.22). Catalysed by alpha-galactosidase: P0R33_17760.
* Stachyose => D-Galactose + Raffinose. Stachyose + H2O <=> Raffinose + D-Galactose (R03634, EC 3.2.1.22). Catalysed by alpha-galactosidase: P0R33_17760.
* D-Gal alpha 1->6D-Gal alpha 1->6D-Glucose => Melibiose + D-Galactose. D-Gal alpha 1->6D-Gal alpha 1->6D-Glucose + H2O <=> D-Galactose + Melibiose (R05549, EC 3.2.1.22). Catalysed by alpha-galactosidase: P0R33_17760.
* 3-beta-D-Galactosyl-sn-glycerol <=> Glycerol + D-Galactose. 3-beta-D-Galactosyl-sn-glycerol + H2O <=> D-Galactose + Glycerol (R01104, EC 3.2.1.22). Catalysed by alpha-galactosidase: P0R33_17760.
* Epimelibiose <=> D-Mannose + D-Galactose. Epimelibiose + H2O <=> D-Mannose + D-Galactose (R01329, EC 3.2.1.22). Catalysed by alpha-galactosidase: P0R33_17760.
* Melibiitol <=> D-Sorbitol + D-Galactose. Melibiitol + H2O <=> D-Sorbitol + D-Galactose (R02926, EC 3.2.1.22). Catalysed by alpha-galactosidase: P0R33_17760.

The pathway described above: Galactose metabolism - Flavobacterium sp. YJ01
KEGG pathway fly00052
Class: Metabolism > Carbohydrate metabolism
